Phenylpropanoid biosynthesis in an organism or community that the file does not name
Subsystem of 1496.3067.PATRIC.KEGGprot.bhi (csbl/cdifficile_diet_interactions), a genome-scale metabolic model of an organism or community that the file does not name. It holds 4 reactions and 4 genes.
The model file names no subsystems; reactions are grouped by the subsystem or pathway that their identifiers have in BiGG, VMH, KEGG or MetaCyc, so a group may be only a fragment of its pathway.
Identifiers like noa:BKM31_32915 are KEGG genes, often of other species, which seem to stand in for this genome's matching genes.

reaction | equation | compartment | EC | gene rule | PMID
rxn33569_c: Beta-D-Glucosyl-2-Coumarinate Glucohydrolase | beta-D-Glucosyl-2-coumarinate + H2O <=> 2-Coumarinate + beta-D-Glucose | cytosol | 3.2.1.21 | noa:BKM31_32915 or now:GBF35_11770 | -
rxn33703_c: S-Adenosyl-L-Methionine:Caffeoyl-Coa 3-O-Methyltransferase | 5-Hydroxyferuloyl-CoA + S-Adenosyl-L-methionine <=> Sinapoyl-CoA + S-Adenosyl-homocysteine + H+ | cytosol | 2.1.1.104 | bce:BC4378 | -
rxn02118_c: phenylacrylic acid decarboxylase | 4-Coumarate + H+ => 4-Vinylphenol + CO2 | cytosol | 4.1.1.- | din:Selin_2041 | -
rxn02415_c: rxn02415 | Caffeate + H+ => 3,4-Dihydroxystyrene + CO2 | cytosol | 4.1.1.- | din:Selin_2041 | -